# 2-Oxocarboxylic acid metabolism - Lysobacter soli
KEGG pathway lsol01210
Organism: Lysobacter soli (Prokaryotes > Bacteria > other Gammaproteobacteria > Lysobacter)
Derived from the reference map by orthology, which does not show that the pathway is active here.
Class: Pathway map

2-Oxocarboxylic acids, also called 2-oxo acids and alpha-keto acids, are the most elementary set of metabolites that includes pyruvate (2-oxopropanoate), 2-oxobutanoate, oxaloacetate (2-oxosuccinate) and 2-oxoglutarate. This diagram illustrates the architecture of chain extension and modification reaction modules for 2-oxocarboxylic acids. The chain extension module RM001 is a tricarboxylic pathway where acetyl-CoA derived carbon is used to extend the chain length by one. The chain modification modules RM002 (including RM032) and RM033, together with a reductive amination step (RC00006 or RC00036), generate basic and branched-chain amino acids, respectively. The modification module RM030 is used in the biosynthesis of glucosinolates, a class of plant secondary metabolites, for conversion to oxime followed by addition of thio-glucose moiety. Furthermore, the chain extension from 2-oxoadipate to 2-oxosuberate is followed by coenzyme B biosynthesis in methonogenic archaea.

[Valine/isoleucine biosynthesis, pyruvate => valine / 2-oxobutanoate => isoleucine (module M00019, complete in this genome)]
1) Pyruvate => (S)-2-Acetolactate. (S)-2-Acetolactate + CO2 <=> 2 Pyruvate (R00226, EC 2.2.1.6). Catalysed by acetolactate synthase I/II/III large subunit: GOY17_16260; acetolactate synthase II small subunit: GOY17_16265.
2) (S)-2-Acetolactate <=> 3-Hydroxy-3-methyl-2-oxobutanoic acid (R05071, EC 1.1.1.86). Catalysed by ketol-acid reductoisomerase: ilvC (GOY17_16255).
3) 3-Hydroxy-3-methyl-2-oxobutanoic acid => (R)-2,3-Dihydroxy-3-methylbutanoate. (R)-2,3-Dihydroxy-3-methylbutanoate + NADP+ <=> 3-Hydroxy-3-methyl-2-oxobutanoic acid + NADPH + H+ (R04440, EC 1.1.1.86). Catalysed by ketol-acid reductoisomerase: ilvC.
* Alternative to steps 2-3: (S)-2-Acetolactate => (R)-2,3-Dihydroxy-3-methylbutanoate. (R)-2,3-Dihydroxy-3-methylbutanoate + NADP+ <=> (S)-2-Acetolactate + NADPH + H+ (R04439, EC 1.1.1.86). Catalysed by ketol-acid reductoisomerase: ilvC.
4) (R)-2,3-Dihydroxy-3-methylbutanoate => 3-Methyl-2-oxobutanoic acid. (R)-2,3-Dihydroxy-3-methylbutanoate <=> 3-Methyl-2-oxobutanoic acid + H2O (R04441, EC 4.2.1.9). Catalysed by dihydroxy-acid dehydratase: GOY17_16250.
5) 3-Methyl-2-oxobutanoic acid <=> L-Valine. L-Valine + 2-Oxoglutarate <=> 3-Methyl-2-oxobutanoic acid + L-Glutamate (R01214, EC 2.6.1.42). Catalysed by branched-chain amino acid aminotransferase: GOY17_15215, GOY17_16270.
6) New starting compound: 2-Oxobutanoate => (S)-2-Aceto-2-hydroxybutanoate. Pyruvate + 2-Oxobutanoate <=> (S)-2-Aceto-2-hydroxybutanoate + CO2 (R08648, EC 2.2.1.6). Catalysed by acetolactate synthase I/II/III large subunit: GOY17_16260; acetolactate synthase II small subunit: GOY17_16265.
7) (S)-2-Aceto-2-hydroxybutanoate <=> (R)-3-Hydroxy-3-methyl-2-oxopentanoate (R05069, EC 1.1.1.86). Catalysed by ketol-acid reductoisomerase: ilvC.
8) (R)-3-Hydroxy-3-methyl-2-oxopentanoate => (R)-2,3-Dihydroxy-3-methylpentanoate. (R)-2,3-Dihydroxy-3-methylpentanoate + NADP+ <=> (R)-3-Hydroxy-3-methyl-2-oxopentanoate + NADPH + H+ (R05068, EC 1.1.1.86). Catalysed by ketol-acid reductoisomerase: ilvC.
9) (R)-2,3-Dihydroxy-3-methylpentanoate => (S)-3-Methyl-2-oxopentanoic acid. (R)-2,3-Dihydroxy-3-methylpentanoate <=> (S)-3-Methyl-2-oxopentanoic acid + H2O (R05070, EC 4.2.1.9). Catalysed by dihydroxy-acid dehydratase: GOY17_16250.
10) (S)-3-Methyl-2-oxopentanoic acid <=> L-Isoleucine. L-Isoleucine + 2-Oxoglutarate <=> (S)-3-Methyl-2-oxopentanoic acid + L-Glutamate (R02199, EC 2.6.1.42). Catalysed by branched-chain amino acid aminotransferase: GOY17_15215, GOY17_16270.

[Citrate cycle, first carbon oxidation, oxaloacetate => 2-oxoglutarate (module M00010, complete in this genome)]
1) Oxaloacetate + Acetyl-CoA => Citrate. Citrate + CoA <=> Acetyl-CoA + H2O + Oxaloacetate (R00351, EC 2.3.3.1, 2.3.3.5). Catalysed by citrate synthase: GOY17_15900; 2-methylcitrate synthase: prpC (GOY17_05155).
2) Citrate => Isocitrate. Citrate <=> cis-Aconitate + H2O (R01325, EC 4.2.1.3). Catalysed by aconitate hydratase: acnA (GOY17_10485); aconitate hydratase 2 / 2-methylisocitrate dehydratase: acnB (GOY17_10470). Then: Isocitrate <=> cis-Aconitate + H2O (R01900, EC 4.2.1.3). Catalysed by aconitate hydratase: acnA; aconitate hydratase 2 / 2-methylisocitrate dehydratase: acnB. Alternatively: Citrate <=> Isocitrate (R01324, EC 4.2.1.3). Catalysed by aconitate hydratase: acnA; aconitate hydratase 2 / 2-methylisocitrate dehydratase: acnB.
3) Isocitrate => 2-Oxoglutarate. Isocitrate + NADP+ <=> Oxalosuccinate + NADPH + H+ (R01899, EC 1.1.1.42). Catalysed by isocitrate dehydrogenase: GOY17_18460. Then: Oxalosuccinate <=> 2-Oxoglutarate + CO2 (R00268, EC 1.1.1.42). Catalysed by isocitrate dehydrogenase: GOY17_18460. Alternatively: Isocitrate + NADP+ <=> 2-Oxoglutarate + CO2 + NADPH + H+ (R00267, EC 1.1.1.42). Catalysed by isocitrate dehydrogenase: GOY17_18460. Alternatively: Isocitrate + NAD+ <=> 2-Oxoglutarate + CO2 + NADH + H+ (R00709, EC 1.1.1.41). Catalysed by isocitrate dehydrogenase (NAD+): GOY17_12880.

[Ornithine biosynthesis, glutamate => ornithine (module M00028, complete in this genome)]
1) L-Glutamate => N-Acetyl-L-glutamate. Acetyl-CoA + L-Glutamate <=> CoA + N-Acetyl-L-glutamate (R00259, EC 2.3.1.1). Catalysed by bifunctional N-acetylglutamate synthase/kinase: GOY17_12155.
2) N-Acetyl-L-glutamate => N-Acetyl-L-glutamate 5-phosphate. ATP + N-Acetyl-L-glutamate <=> ADP + N-Acetyl-L-glutamate 5-phosphate (R02649, EC 2.7.2.8). Catalysed by bifunctional N-acetylglutamate synthase/kinase: GOY17_12155.
3) N-Acetyl-L-glutamate 5-phosphate => N-Acetyl-L-glutamate 5-semialdehyde. N-Acetyl-L-glutamate 5-semialdehyde + Orthophosphate + NADP+ <=> N-Acetyl-L-glutamate 5-phosphate + NADPH + H+ (R03443, EC 1.2.1.38). Catalysed by N-acetyl-gamma-glutamyl-phosphate reductase: GOY17_12145.
4) N-Acetyl-L-glutamate 5-semialdehyde => N-Acetylornithine. N-Acetylornithine + 2-Oxoglutarate <=> N-Acetyl-L-glutamate 5-semialdehyde + L-Glutamate (R02283, EC 2.6.1.11). Catalysed by acetylornithine/N-succinyldiaminopimelate aminotransferase: GOY17_16115.
5) N-Acetylornithine => L-Ornithine. N-Acetylornithine + H2O <=> Acetate + L-Ornithine (R00669, EC 3.5.1.16). Catalysed by acetylornithine deacetylase: GOY17_12160.

[Leucine biosynthesis, 2-oxoisovalerate => 2-oxoisocaproate (module M00432, complete in this genome)]
1) 3-Methyl-2-oxobutanoic acid + Acetyl-CoA => alpha-Isopropylmalate. alpha-Isopropylmalate + CoA <=> Acetyl-CoA + 3-Methyl-2-oxobutanoic acid + H2O (R01213, EC 2.3.3.13). Catalysed by 2-isopropylmalate synthase: GOY17_16280.
2) alpha-Isopropylmalate => (2R,3S)-3-Isopropylmalate. alpha-Isopropylmalate <=> 2-Isopropylmaleate + H2O (R03968, EC 4.2.1.33). Catalysed by 3-isopropylmalate/(R)-2-methylmalate dehydratase large subunit: leuC (GOY17_16285); 3-isopropylmalate/(R)-2-methylmalate dehydratase small subunit: leuD (GOY17_16290). Then: (2R,3S)-3-Isopropylmalate <=> 2-Isopropylmaleate + H2O (R04001, EC 4.2.1.33). Catalysed by 3-isopropylmalate/(R)-2-methylmalate dehydratase large subunit: leuC; 3-isopropylmalate/(R)-2-methylmalate dehydratase small subunit: leuD.
3) (2R,3S)-3-Isopropylmalate => 4-Methyl-2-oxopentanoate. (2R,3S)-3-Isopropylmalate + NAD+ <=> (2S)-2-Isopropyl-3-oxosuccinate + NADH + H+ (R04426, EC 1.1.1.85). Catalysed by 3-isopropylmalate dehydrogenase: leuB (GOY17_16295). Then: 4-Methyl-2-oxopentanoate + CO2 <=> (2S)-2-Isopropyl-3-oxosuccinate (R01652). Non-enzymatic.

[Isoleucine biosynthesis, pyruvate => 2-oxobutanoate (module M00535, partly present)]
1) Pyruvate => (R)-2-Methylmalate. Reaction R07399. No gene is listed for this step.
2) (R)-2-Methylmalate => 2-Methylmaleate. (R)-2-Methylmalate <=> 2-Methylmaleate + H2O (R03896, EC 4.2.1.35). Catalysed by 3-isopropylmalate/(R)-2-methylmalate dehydratase large subunit: leuC; 3-isopropylmalate/(R)-2-methylmalate dehydratase small subunit: leuD.
3) 2-Methylmaleate => D-erythro-3-Methylmalate. 2-Methylmaleate + H2O <=> D-erythro-3-Methylmalate (R03898, EC 4.2.1.35). Catalysed by 3-isopropylmalate/(R)-2-methylmalate dehydratase large subunit: leuC; 3-isopropylmalate/(R)-2-methylmalate dehydratase small subunit: leuD.
4) D-erythro-3-Methylmalate => 2-Oxobutanoate. 2-Oxobutanoate + CO2 + NADH + H+ <=> D-erythro-3-Methylmalate + NAD+ (R00994, EC 1.1.1.85). Catalysed by 3-isopropylmalate dehydrogenase: leuB.

[Further reactions]
* 4-Phospho-L-aspartate => L-Aspartate 4-semialdehyde. L-Aspartate 4-semialdehyde + Orthophosphate + NADP+ <=> 4-Phospho-L-aspartate + NADPH + H+ (R02291, EC 1.2.1.11). Catalysed by aspartate-semialdehyde dehydrogenase: GOY17_07025.
* 2-Oxoglutarate <=> L-Glutamate. L-Alanine + 2-Oxoglutarate <=> Pyruvate + L-Glutamate (R00258, EC 2.6.1.2). Catalysed by alanine-synthesizing transaminase: GOY17_17360.
* Links 2-Oxoglutarate + L-Phenylalanine and L-Glutamate + Phenylpyruvate. L-Phenylalanine + 2-Oxoglutarate <=> Phenylpyruvate + L-Glutamate (R00694, EC 2.6.1.1). Catalysed by aspartate aminotransferase: GOY17_05135.
* Links 2-Oxoglutarate + L-Tyrosine and L-Glutamate + 3-(4-Hydroxyphenyl)pyruvate. L-Tyrosine + 2-Oxoglutarate <=> 3-(4-Hydroxyphenyl)pyruvate + L-Glutamate (R00734, EC 2.6.1.1). Catalysed by aspartate aminotransferase: GOY17_05135.
* 2-Oxoglutarate => Succinyl-CoA. 2-Oxoglutarate + CoA + NAD+ <=> Succinyl-CoA + CO2 + NADH + H+ (R08549, EC 1.2.1.105). Catalysed by 2-oxoglutarate dehydrogenase E1 component: GOY17_07735; dihydrolipoyl dehydrogenase: lpdA (GOY17_07725), lpdA (GOY17_16970); 2-oxoglutarate dehydrogenase E2 component (dihydrolipoamide succinyltransferase): sucB (GOY17_07730).
* 2-Oxoadipate => Glutaryl-CoA. 2-Oxoadipate + CoA + NAD+ <=> Glutaryl-CoA + CO2 + NADH + H+ (R01933, EC 1.2.1.-). Catalysed by dihydrolipoyl dehydrogenase: lpdA; 2-oxoglutarate dehydrogenase E2 component (dihydrolipoamide succinyltransferase): sucB.
* Pyruvate => Acetyl-CoA. Pyruvate + CoA + NAD+ <=> Acetyl-CoA + CO2 + NADH + H+ (R00209, EC 1.2.1.104). Catalysed by pyruvate dehydrogenase E1 component: aceE (GOY17_17320); dihydrolipoyl dehydrogenase: lpdA; pyruvate dehydrogenase E2 component (dihydrolipoyllysine-residue acetyltransferase): GOY17_16980.
* 3-Methyl-2-oxobutanoic acid => 2-Methylpropanoyl-CoA. 3-Methyl-2-oxobutanoic acid + CoA + NAD+ <=> 2-Methylpropanoyl-CoA + CO2 + NADH + H+ (R01210, EC 1.2.1.25). Catalysed by 2-oxoisovalerate dehydrogenase E1 component subunit alpha: pdhA (GOY17_03175); 2-oxoisovalerate dehydrogenase E1 component subunit beta: GOY17_03170; dihydrolipoyl dehydrogenase: lpdA; 2-oxoisovalerate dehydrogenase E2 component (dihydrolipoyl transacylase): GOY17_03160; 2-oxoisovalerate dehydrogenase E1 component: GOY17_11350.
* 2-Oxobutanoate <=> (S)-2-Aminobutanoate. (S)-2-Aminobutanoate + 2-Oxoglutarate <=> 2-Oxobutanoate + L-Glutamate (R10991, EC 2.6.1.42). Catalysed by branched-chain amino acid aminotransferase: GOY17_15215, GOY17_16270.
* (S)-3-Methyl-2-oxopentanoic acid => (S)-2-Methylbutanoyl-CoA. (S)-3-Methyl-2-oxopentanoic acid + CoA + NAD+ <=> (S)-2-Methylbutanoyl-CoA + CO2 + NADH + H+ (R03171, EC 1.2.1.25). Catalysed by 2-oxoisovalerate dehydrogenase E1 component subunit alpha: pdhA; 2-oxoisovalerate dehydrogenase E1 component subunit beta: GOY17_03170; dihydrolipoyl dehydrogenase: lpdA; 2-oxoisovalerate dehydrogenase E2 component (dihydrolipoyl transacylase): GOY17_03160; 2-oxoisovalerate dehydrogenase E1 component: GOY17_11350.
* Oxaloacetate <=> L-Aspartate. L-Aspartate + 2-Oxoglutarate <=> Oxaloacetate + L-Glutamate (R00355, EC 2.6.1.1). Catalysed by aspartate aminotransferase: GOY17_05135.
* alpha-Isopropylmalate => (2R,3S)-3-Isopropylmalate. (2R,3S)-3-Isopropylmalate <=> alpha-Isopropylmalate (R10170, EC 4.2.1.33). Catalysed by 3-isopropylmalate/(R)-2-methylmalate dehydratase large subunit: leuC; 3-isopropylmalate/(R)-2-methylmalate dehydratase small subunit: leuD.
* (2R,3S)-3-Isopropylmalate => 4-Methyl-2-oxopentanoate. (2R,3S)-3-Isopropylmalate + NAD+ <=> 4-Methyl-2-oxopentanoate + CO2 + NADH + H+ (R10052, EC 1.1.1.85). Catalysed by 3-isopropylmalate dehydrogenase: leuB.
* 4-Methyl-2-oxopentanoate <=> L-Leucine. L-Leucine + 2-Oxoglutarate <=> 4-Methyl-2-oxopentanoate + L-Glutamate (R01090, EC 2.6.1.42). Catalysed by branched-chain amino acid aminotransferase: GOY17_15215, GOY17_16270.
* 4-Methyl-2-oxopentanoate => 3-Methylbutanoyl-CoA. 4-Methyl-2-oxopentanoate + CoA + NAD+ <=> 3-Methylbutanoyl-CoA + CO2 + NADH + H+ (R01651, EC 1.2.1.25). Catalysed by 2-oxoisovalerate dehydrogenase E1 component subunit alpha: pdhA; 2-oxoisovalerate dehydrogenase E1 component subunit beta: GOY17_03170; dihydrolipoyl dehydrogenase: lpdA; 2-oxoisovalerate dehydrogenase E2 component (dihydrolipoyl transacylase): GOY17_03160; 2-oxoisovalerate dehydrogenase E1 component: GOY17_11350.
* 2-(2'-Methylthio)ethylmalic acid <=> 3-(2'-Methylthio)ethylmalic acid (R08620, EC 4.2.1.170). Catalysed by 3-isopropylmalate/(R)-2-methylmalate dehydratase large subunit: leuC.
* Links 2-Oxo-5-methylthiopentanoic acid and Homomethionine. 2-Oxo-5-methylthiopentanoic acid + L-Amino acid <=> Homomethionine + 2-Oxo acid (R08622, EC 2.6.1.-). Catalysed by branched-chain amino acid aminotransferase: GOY17_15215, GOY17_16270.
* 2-(3'-Methylthio)propylmalic acid <=> 3-(3'-Methylthio)propylmalic acid (R08624, EC 4.2.1.170). Catalysed by 3-isopropylmalate/(R)-2-methylmalate dehydratase large subunit: leuC.
* Links 2-Oxo-6-methylthiohexanoic acid and Dihomomethionine. 2-Oxo-6-methylthiohexanoic acid + L-Amino acid <=> Dihomomethionine + 2-Oxo acid (R08626, EC 2.6.1.-). Catalysed by branched-chain amino acid aminotransferase: GOY17_15215, GOY17_16270.
* 2-(4'-Methylthio)butylmalic acid <=> 3-(4'-Methylthio)butylmalic acid (R08628, EC 4.2.1.170). Catalysed by 3-isopropylmalate/(R)-2-methylmalate dehydratase large subunit: leuC.
* 2-(5'-Methylthio)pentylmalic acid <=> 3-(5'-Methylthio)pentylmalic acid (R08634, EC 4.2.1.170). Catalysed by 3-isopropylmalate/(R)-2-methylmalate dehydratase large subunit: leuC.
* 2-(6'-Methylthio)hexylmalic acid <=> 3-(6'-Methylthio)hexylmalic acid (R08641, EC 4.2.1.170). Catalysed by 3-isopropylmalate/(R)-2-methylmalate dehydratase large subunit: leuC.
* 2-(7'-Methylthio)heptylmalic acid <=> 3-(7'-Methylthio)heptylmalic acid (R08645, EC 4.2.1.170). Catalysed by 3-isopropylmalate/(R)-2-methylmalate dehydratase large subunit: leuC.

[Modules complete in this genome]
* Valine/isoleucine biosynthesis, pyruvate => valine / 2-oxobutanoate => isoleucine (M00019)
* Ornithine biosynthesis, glutamate => ornithine (M00028)
* Citrate cycle, first carbon oxidation, oxaloacetate => 2-oxoglutarate (M00010)
* Citrate cycle, second carbon oxidation, 2-oxoglutarate => oxaloacetate (M00011)
* Leucine biosynthesis, 2-oxoisovalerate => 2-oxoisocaproate (M00432)
* Pyruvate oxidation, pyruvate => acetyl-CoA (M00307)

[Related pathways]
* Citrate cycle (TCA cycle); Arginine biosynthesis; Alanine, aspartate and glutamate metabolism; Glycine, serine and threonine metabolism; Cysteine and methionine metabolism; Valine, leucine and isoleucine biosynthesis; Lysine biosynthesis; Lysine degradation; Pyruvate metabolism; Propanoate metabolism; Methane metabolism
